Model Exported from COBRA Toolbox (emilpaulitz/PCM): MetaCyc:pyridoxal 5'-phosphate salvage I
Organism: an organism or community that the file does not name
6 reactions and 2 genes.

- NADP+ + Pyridoxine <=> NADPH + H+, proton + Pyridoxal in the chloroplast. pyridoxine:NADP+ 4-oxidoreductase (EC 1.1.1.65), encoded by At5g53580. Imported from aragem model, gpr from Uniprot
- H2O, water + O2, oxygen + H+, proton + Pyridoxamine phosphate => Ammonia + Hydrogen peroxide + Pyridoxal phosphate in the chloroplast. pyridoxamine-5'-phosphate:oxygen oxidoreductase (deaminating) (EC 1.4.3.5), encoded by At5g49970. Imported from aragem model, gpr from Uniprot
- Adenosine 5-triphosphate + H+, proton + Pyridoxal => Adenosine 5-diphosphate + Pyridoxal phosphate in the chloroplast. ATP:pyridoxal 5'-phosphotransferase (EC 2.7.1.35), no gene assigned. Imported from aragem model, gpr from Uniprot
- Adenosine 5-triphosphate + H+, proton + Pyridoxine => Adenosine 5-diphosphate + Pyridoxine phosphate in the chloroplast. ATP:pyridoxine 5'-phosphotransferase (EC 2.7.1.35), no gene assigned. Imported from aragem model, gpr from Uniprot
- O2, oxygen + Pyridoxine phosphate => Hydrogen peroxide + Pyridoxal phosphate in the chloroplast. pyridoxine 5'-phosphate:oxygen oxidoreductase (EC 1.4.3.5), encoded by At5g49970. Imported from aragem model, gpr from Uniprot
- Adenosine 5-triphosphate + H+, proton + Pyridoxamine => Adenosine 5-diphosphate + Pyridoxamine phosphate in the chloroplast. ATP:pyridoxal 5'-phosphotransferase (EC 2.7.1.35), no gene assigned. Imported from aragem model, gpr from Uniprot